One subsystem of bin16.fa_assembly.RAST.mdl (vicru93/Community-scale-metabolic-modelling-in-AD), a genome-scale metabolic model of an organism or community that the file does not name: 3 reactions and 14 genes.
The model file names no subsystems; reactions are grouped by the subsystem or pathway that their identifiers have in BiGG, VMH, KEGG or MetaCyc, so a group may be only a fragment of its pathway.

1. Butanoyl-CoA:acetate CoA-transferase, EC 2.8.3.8
   Acetate + Butyryl-CoA → Acetyl-CoA + Butyrate  (cytosol)
   Genes: bin16.fa_assembly.RAST.CDS.1340 and bin16.fa_assembly.RAST.CDS.1340_mRNA

2. rxn02527, EC 1.1.1.-
   NADH + H+ + Butanal → NAD + n-Butanol  (cytosol)
   Genes: bin16.fa_assembly.RAST.CDS.679_mRNA and bin16.fa_assembly.RAST.CDS.679

3. Acetoacetate:CoA ligase (AMP-forming), EC 6.2.1.16
   ATP + CoA + Acetoacetate → PPi + AMP + H+ + Acetoacetyl-CoA  (cytosol)
   Genes: bin16.fa_assembly.RAST.CDS.1376 and bin16.fa_assembly.RAST.CDS.617 and bin16.fa_assembly.RAST.CDS.539_mRNA and bin16.fa_assembly.RAST.CDS.617_mRNA and bin16.fa_assembly.RAST.CDS.1188_mRNA and bin16.fa_assembly.RAST.CDS.1469 and bin16.fa_assembly.RAST.CDS.1188 and bin16.fa_assembly.RAST.CDS.1469_mRNA and bin16.fa_assembly.RAST.CDS.539 and bin16.fa_assembly.RAST.CDS.1376_mRNA

Subsystem: Butanoate metabolism